AGORA 1.03 Megamonas hypermegale ART12/1: Tryptophan metabolism
Organism: Megamonas hypermegale ART12/1
10 reactions and 10 genes.

1. Acetyl Coenzyme A C-Acetyltransferase (ACACT1r), EC 2.3.1.9
   2 Acetyl-CoA <-> Acetoacetyl-CoA + Coenzyme A  (cytosol)
   Genes: 657316.3.peg.1626 or 657316.3.peg.1626

2. anthranilate synthase (ANS), EC 4.1.3.27
   chorismate + L-glutamine -> anthranilate + L-glutamate(1-) + proton + pyruvate  (cytosol)
   Genes: 657316.3.peg.323 and 657316.3.peg.325

3. anthranilate phosphoribosyltransferase (ANPRT), EC 2.4.2.18
   anthranilate + 5-Phospho-alpha-D-ribose 1-diphosphate -> Diphosphate + N-(5-Phospho-D-ribosyl)anthranilate  (cytosol)
   Genes: 657316.3.peg.321 and 657316.3.peg.322

4. phosphoribosylanthranilate isomerase (PRAI), EC 5.3.1.24
   N-(5-Phospho-D-ribosyl)anthranilate <-> 1-(2-Carboxyphenylamino)-1-deoxy-D-ribulose 5-phosphate  (cytosol)

5. indole-3-glycerol-phosphate synthase (IGPS), EC 4.1.1.48
   1-(2-Carboxyphenylamino)-1-deoxy-D-ribulose 5-phosphate + proton -> C-(3-Indolyl)-glycerol 3-phosphate + carbon dioxide + Water  (cytosol)
   Genes: 657316.3.peg.319 and 657316.3.peg.320

6. tryptophan synthase (indoleglycerol phosphate) (TRPS1), EC 4.2.1.20
   C-(3-Indolyl)-glycerol 3-phosphate + L-serine -> Glyceraldehyde 3-phosphate + Water + L-tryptophan  (cytosol)
   Genes: 657316.3.peg.315 and 657316.3.peg.317

7. tryptophan transaminase (TRPTA), EC 2.6.1.27
   2-Oxoglutarate + L-tryptophan <-> L-glutamate(1-) + Indolepyruvate  (cytosol)
   Genes: 657316.3.peg.1367

8. tryptophan synthase (indoleglycerol phosphate) (TRPS3), EC 4.1.2.8, 4.2.1.20
   C-(3-Indolyl)-glycerol 3-phosphate -> Glyceraldehyde 3-phosphate + Indole  (cytosol)
   Genes: 657316.3.peg.315 and 657316.3.peg.317

9. tryptophan synthase (indole) (TRPS2), EC 4.2.1.122, 4.2.1.20
   Indole + L-serine -> Water + L-tryptophan  (cytosol)
   Genes: 657316.3.peg.315 and 657316.3.peg.317

10. anthranilate synthase 2 (ANS2), EC 4.1.3.27
   chorismate + Ammonium -> anthranilate + Water + proton + pyruvate  (cytosol)
   Genes: 657316.3.peg.323 and 657316.3.peg.325